One subsystem of GCA_042849935.1 (dienerlab/2026_strain_course), a genome-scale metabolic model of an organism or community that the file does not name: 4 reactions and 7 genes.

1. D-Glucarate hydro-lyase, EC 4.2.1.40
   D-Glucarate → H2O + 5-Dehydro-4-deoxy-D-glucarate  (cytosol)
   Genes: BAABZL010000001_1_1091 or BAABZL010000001_1_4846 or BAABZL010000001_1_4850

2. 5-Dehydro-4-deoxy-D-glucarate hydro-lyase (decarboxylating), EC 4.2.1.41
   H+ + 5-Dehydro-4-deoxy-D-glucarate → H2O + CO2 + 2,5-Dioxopentanoate  (cytosol)

3. 2,5-dioxopentanoate:NADP+ 5-oxidoreductase, EC 1.2.1.3
   H2O + NADP + 2,5-Dioxopentanoate ⇌ 2 H+ + NADPH + 2-Oxoglutarate  (cytosol)
   Genes: BAABZL010000001_1_3735 or BAABZL010000001_1_4025 or BAABZL010000001_1_5797 or BAABZL010000001_1_5798

4. D-glucarate hydro-lyase, EC 4.2.1.40
   D-Glucarate → H2O + 2-Dehydro-3-deoxy-D-glucarate  (cytosol)
   Genes: BAABZL010000001_1_1091 or BAABZL010000001_1_4846 or BAABZL010000001_1_4850

Genes: BAABZL010000001_1_3735, BAABZL010000001_1_4025, BAABZL010000001_1_5797, BAABZL010000001_1_5798, BAABZL010000001_1_1091, BAABZL010000001_1_4846, BAABZL010000001_1_4850

Subsystem: D-glucarate degradation II